Cardiolipin Biosynthesis CL(i-15:0/18:0/i-18:0/i-22:0) (SMP0320802)

Organism: Mus musculus
Category: Metabolite Pathway / Metabolic

Description:
Cardiolipin (CL) is an important component of the inner mitochondrial membrane where it constitutes about 20% of the total lipid composition. It is essential for the optimal function of numerous enzymes that are involved in mitochondrial energy metabolism (Wikipedia). Cardiolipin biosynthesis occurs mainly in the mitochondria, but there also exists an alternative synthesis route for CDP-diacylglycerol that takes place in the endoplasmic reticulum. This second route may supplement this pathway. All membrane-localized enzymes are coloured dark green in the image. First, dihydroxyacetone phosphate (or glycerone phosphate) from glycolysis is used by the cytosolic enzyme glycerol-3-phosphate dehydrogenase [NAD(+)] to synthesize sn-glycerol 3-phosphate. Second, the mitochondrial outer membrane enzyme glycerol-3-phosphate acyltransferase esterifies an acyl-group to the sn-1 position of sn-glycerol 3-phosphate to form 1-acyl-sn-glycerol 3-phosphate (lysophosphatidic acid or LPA). Third, the enzyme 1-acyl-sn-glycerol-3-phosphate acyltransferase converts LPA into phosphatidic acid (PA or 1,2-diacyl-sn-glycerol 3-phosphate) by esterifying an acyl-group to the sn-2 position of the glycerol backbone. PA is then transferred to the inner mitochondrial membrane to continue cardiolipin synthesis. Fourth, magnesium-dependent phosphatidate cytidylyltransferase catalyzes the conversion of PA into CDP-diacylglycerol. Fifth, CDP-diacylglycerol--glycerol-3-phosphate 3-phosphatidyltransferase synthesizes phosphatidylglycerophosphate (PGP). Sixth, phosphatidylglycerophosphatase and protein-tyrosine phosphatase dephosphorylates PGP to form phosphatidylglycerol (PG). Last, cardiolipin synthase catalyzes the synthesis of cardiolipin by transferring a phosphatidyl group from a second CDP-diacylglycerol to PG. It requires a divalent metal cation cofactor.

References:
PMID 3027100, PMID 3755721, PMID 3015943, PMID 1721057, PMID 16682971, PMID 16141072